# Cardiolipin Biosynthesis CL(8:0/8:0/a-17:0/18:0) (PW351996)

Organism: Mus musculus
Category: Metabolic
Propagated by homology from PW290561

## Summary
Cardiolipin (CL) is an important component of the inner mitochondrial membrane where it constitutes about 20% of the total lipid composition. It is essential for the optimal function of numerous enzymes that are involved in mitochondrial energy metabolism (Wikipedia). Cardiolipin biosynthesis occurs mainly in the mitochondria, but there also exists an alternative synthesis route for CDP-diacylglycerol that takes place in the endoplasmic reticulum. This second route may supplement this pathway. All membrane-localized enzymes are coloured dark green in the image. First, dihydroxyacetone phosphate (or glycerone phosphate) from glycolysis is used by the cytosolic enzyme glycerol-3-phosphate dehydrogenase [NAD(+)] to synthesize sn-glycerol 3-phosphate. Second, the mitochondrial outer membrane enzyme glycerol-3-phosphate acyltransferase esterifies an acyl-group to the sn-1 position of sn-glycerol 3-phosphate to form 1-acyl-sn-glycerol 3-phosphate (lysophosphatidic acid or LPA). Third, the enzyme 1-acyl-sn-glycerol-3-phosphate acyltransferase converts LPA into phosphatidic acid (PA or 1,2-diacyl-sn-glycerol 3-phosphate) by esterifying an acyl-group to the sn-2 position of the glycerol backbone. PA is then transferred to the inner mitochondrial membrane to continue cardiolipin synthesis. Fourth, magnesium-dependent phosphatidate cytidylyltransferase catalyzes the conversion of PA into CDP-diacylglycerol. Fifth, CDP-diacylglycerol--glycerol-3-phosphate 3-phosphatidyltransferase synthesizes phosphatidylglycerophosphate (PGP). Sixth, phosphatidylglycerophosphatase and protein-tyrosine phosphatase dephosphorylates PGP to form phosphatidylglycerol (PG). Last, cardiolipin synthase catalyzes the synthesis of cardiolipin by transferring a phosphatidyl group from a second CDP-diacylglycerol to PG. It requires a divalent metal cation cofactor.

## Proteins
Glycerol-3-phosphate dehydrogenase [NAD(+)], cytoplasmic (Gpd1, P13707); Glycerol-3-phosphate dehydrogenase [NAD(+)], cytoplasmic (Gpd1, Q5DTS5); 1-Acyl-sn-glycerol-3-phosphate acyltransferase epsilon (Agpat5, Q9D1E8); 1-acyl-sn-glycerol-3-phosphate acyltransferase epsilon (Agpat5, Q8CGN6); Phosphatidate cytidylyltransferase 2 (Cds2, Q99L43); Phosphatidate cytidylyltransferase 2 (Cds2, Q6NSU1); CDP-diacylglycerol--glycerol-3-phosphate 3-phosphatidyltransferase, mitochondrial (Pgs1, Q8BHF7); CDP-diacylglycerol--glycerol-3-phosphate 3-phosphatidyltransferase, mitochondrial (Pgs1, Q8R4R7); Phosphatidylglycerophosphatase and protein-tyrosine phosphatase 1 (Ptpmt1, Q66GT5); Phosphatidylglycerophosphatase and protein-tyrosine phosphatase 1 (Ptpmt1, Q9D622); Glycerol-3-phosphate acyltransferase; Cardiolipin synthase

## Genes in the diagram
Gpam, Crls1

## Metabolites
Coenzyme A; Cytidine monophosphate; Cytidine triphosphate; Dihydroxyacetone phosphate; Glycerol 3-phosphate; Hydrogen Ion; LysoPA(8:0/0:0); NAD; NADH; Octanoyl-CoA; PA(8:0/8:0); PG(16:0/16:0); Phosphate; Pyrophosphate; Water

## Reactions among these elements
1. Dihydroxyacetone phosphate + NADH => Glycerol 3-phosphate + NAD; enzyme: Glycerol-3-phosphate dehydrogenase [NAD(+)], cytoplasmic (Gpd1)
2. Octanoyl-CoA + Glycerol 3-phosphate => Coenzyme A + LysoPA(8:0/0:0); enzyme: Glycerol-3-phosphate acyltransferase (Gpam)
3. LysoPA(8:0/0:0) + Octanoyl-CoA => Coenzyme A + PA(8:0/8:0); enzyme: 1-Acyl-sn-glycerol-3-phosphate acyltransferase epsilon